Reactions with no subsystem in an organism or community that the file does not name (part 1 of 9)
Subsystem of Model Exported from COBRA Toolbox (pwendering/COMMIT), a genome-scale metabolic model of an organism or community that the file does not name. It holds 1821 reactions and 985 genes.

1. MNXR94757_c
   Dodecanoate (n-C12:0) + ATP + 2-Acyl-sn-glycero-3-phosphoethanolamine (n-C12:0) -> Diphosphate + AMP + Phosphatidylethanolamine (didodecanoyl, n-C12:0)  (cytosol)
   Genes: Soil750|Soil750.peg.4766

2. MNXR94771_c
   Dodecanoate (n-C12:0) + ATP + 2-Acyl-sn-glycero-3-phosphoglycerol (n-C12:0) -> Diphosphate + AMP + Phosphatidylglycerol (didodecanoyl, n-C12:0)  (cytosol)
   Genes: Soil750|Soil750.peg.4766

3. MNXR95298_c
   Decanoyl-CoA (n-C10:0CoA) + FAD <-> FADH2 + Trans-Dec-2-enoyl-CoA  (cytosol)

4. MNXR95312_c
   H+ + NADH + Trans-Dec-2-enoyl-CoA -> Decanoyl CoA + NAD+  (cytosol)
   Genes: Soil750|Soil750.peg.5681

5. MNXR109095_c
   FAD + Decanoyl CoA <-> FADH2 + Trans-Dec-2-enoyl-CoA  (cytosol)
   Genes: Soil750|Soil750.peg.4037 or Soil750|Soil750.peg.4041 or Soil750|Soil750.peg.2337

6. MNXR97889_c
   H2O + Trans-Dec-2-enoyl-CoA -> (S)-3-Hydroxydecanoyl-CoA  (cytosol)
   Genes: Soil750|Soil750.peg.4043 or Soil750|Soil750.peg.706 or Soil750|Soil750.peg.6208

7. MNXR100545_c_2
   (S)-3-Hydroxydecanoyl-CoA + NAD+ -> H+ + NADH + 3-Oxodecanoyl-CoA  (cytosol)
   Genes: Soil750|Soil750.peg.2665

8. MNXR104020_c
   H+ + NADPH + 3-Oxodecanoyl-CoA <-> (R)-Hydroxydecanoyl-CoA + NADP+  (cytosol)

9. MNXR94869_c
   CoA + (R)-3-Hydroxydecanoyl-[acyl-carrier protein] <-> (R)-Hydroxydecanoyl-CoA + Acyl carrier protein  (cytosol)

10. MNXR94872_c
   CoA + (R)-3-Hydroxytetradecanoyl-[acyl-carrier protein] <-> (R)-3-hydroxytetradecanoyl-coa + Acyl carrier protein  (cytosol)

11. MNXR104022_c
   H+ + NADPH + 3-Oxotetradecanoyl-CoA <-> (R)-3-hydroxytetradecanoyl-coa + NADP+  (cytosol)

12. MNXR94875_c
   (R)-3-Hydroxyoctanoyl-[acyl-carrier protein] + CoA <-> (R)-Hydroxyoctanoyl-CoA + Acyl carrier protein  (cytosol)

13. MNXR104024_c
   H+ + NADPH + 3-Oxooctanoyl-CoA <-> (R)-Hydroxyoctanoyl-CoA + NADP+  (cytosol)

14. MNXR95138_c
   Tetradecanoate (n-C14:0) + ATP + Acyl carrier protein -> Diphosphate + AMP + Myristoyl-ACP (n-C14:0ACP)  (cytosol)
   Genes: Soil750|Soil750.peg.4766 or (Soil750|Soil750.peg.3871 and Soil750|Soil750.peg.4766)

15. MNXR94959_c
   H+ + Malonyl-[acyl-carrier protein] + Myristoyl-ACP (n-C14:0ACP) -> CO2 + 3-Oxohexadecanoyl-[acyl-carrier protein] + Acyl carrier protein  (cytosol)
   Genes: Soil750|Soil750.peg.2405 or Soil750|Soil750.peg.3868 or Soil750|Soil750.peg.3872

16. MNXR94946_c
   H+ + 3-Oxohexadecanoyl-[acyl-carrier protein] + NADPH <-> R-3-hydroxypalmitoyl-[acyl-carrier protein] + NADP+  (cytosol)
   Genes: Soil750|Soil750.peg.235 or Soil750|Soil750.peg.3974 or Soil750|Soil750.peg.965

17. MNXR94881_c
   R-3-hydroxypalmitoyl-[acyl-carrier protein] -> H2O + Trans-Hexadec-2-enoyl-[acyl-carrier protein]  (cytosol)
   Genes: Soil750|Soil750.peg.5133

18. MNXR97855_c
   H+ + NADH + Trans-Hexadec-2-enoyl-[acyl-carrier protein] -> Palmitoyl-ACP (n-C16:0ACP) + NAD+  (cytosol)
   Genes: Soil750|Soil750.peg.2692

19. MNXR94961_c
   H+ + Malonyl-[acyl-carrier protein] + Palmitoyl-ACP (n-C16:0ACP) -> CO2 + 3-Oxooctadecanoyl-[acyl-carrier protein] + Acyl carrier protein  (cytosol)
   Genes: Soil750|Soil750.peg.2405 or Soil750|Soil750.peg.3868 or Soil750|Soil750.peg.3872

20. MNXR94948_c
   H+ + 3-Oxooctadecanoyl-[acyl-carrier protein] + NADPH <-> NADP+ + (R)-3-Hydroxyoctadecanoyl-[acyl-carrier protein]  (cytosol)
   Genes: Soil750|Soil750.peg.235 or Soil750|Soil750.peg.3974 or Soil750|Soil750.peg.965

21. MNXR94883_c
   (R)-3-Hydroxyoctadecanoyl-[acyl-carrier protein] -> H2O + Trans-octadec-2-enoyl-[acyl-carrier protein]  (cytosol)
   Genes: Soil750|Soil750.peg.5133

22. MNXR97859_c
   H+ + NADH + Trans-octadec-2-enoyl-[acyl-carrier protein] -> Octadecanoyl-ACP (n-C18:0ACP) + NAD+  (cytosol)
   Genes: Soil750|Soil750.peg.2692

23. MNXR95400_c
   H+ + Octadecanoyl-ACP (n-C18:0ACP) + Phosphate -> Octadecanoyl-phosphate (n-C18:0) + Acyl carrier protein  (cytosol)
   Genes: Soil750|Soil750.peg.3867 or Soil750|Soil750.peg.3871

24. MNXR95874_c
   Octadecanoyl-phosphate (n-C18:0) + Glycerol 3-phosphate -> H+ + 1-octadecanoyl-sn-glycerol 3-phosphate + Phosphate  (cytosol)
   Genes: Soil750|Soil750.peg.5806 or Soil750|Soil750.peg.774

25. MNXR95565_c
   Octadecanoyl-ACP (n-C18:0ACP) + 1-octadecanoyl-sn-glycerol 3-phosphate -> 1,2-dioctadecanoyl-sn-glycerol 3-phosphate + Acyl carrier protein  (cytosol)
   Genes: Soil750|Soil750.peg.781

26. MNXR97160_c
   H+ + 1,2-dioctadecanoyl-sn-glycerol 3-phosphate + CTP -> Diphosphate + CDP-1,2-dioctadecanoylglycerol  (cytosol)
   Genes: Soil750|Soil750.peg.3954

27. MNXR102595_c
   CDP-1,2-dioctadecanoylglycerol + Glycerol 3-phosphate -> H+ + CMP + Phosphatidylglycerophosphate (dioctadecanoyl, n-C18:0)  (cytosol)
   Genes: Soil750|Soil750.peg.3981 or Soil750|Soil750.peg.5134

28. MNXR102566_c
   H2O + Phosphatidylglycerophosphate (dioctadecanoyl, n-C18:0) -> H+ + Phosphatidylglycerol (dioctadecanoyl, n-C18:0) + Phosphate  (cytosol)
   Genes: Soil750|Soil750.peg.411

29. MNXR103271_c
   CDP-1,2-dioctadecanoylglycerol + L-Serine -> 2 H+ + CMP + phosphatidylserine dioctadecanoyl  (cytosol)
   Genes: Soil750|Soil750.peg.6651

30. MNXR103234_c
   2 H+ + phosphatidylserine dioctadecanoyl <-> CO2 + Phosphatidylethanolamine (dioctadecanoyl, n-C18:0)  (cytosol)
   Genes: Soil750|Soil750.peg.4592

31. MNXR102354_c
   H2O + 1,2-dioctadecanoyl-sn-glycerol 3-phosphate -> 1,2-Diacyl-sn-glycerol (dioctadecanoyl, n-C18:0) + Phosphate  (cytosol)

32. MNXR97098_c
   ATP + 1,2-Diacyl-sn-glycerol (dioctadecanoyl, n-C18:0) -> H+ + 1,2-dioctadecanoyl-sn-glycerol 3-phosphate + ADP  (cytosol)
   Genes: Soil750|Soil750.peg.4407 or Soil750|Soil750.peg.5623

33. MNXR119824_c
   1-octadecanoyl-sn-glycerol 3-phosphate + Stearoyl acyl carrier protein <-> 1,2-dioctadecanoyl-sn-glycerol 3-phosphate + Acyl carrier protein  (cytosol)
   Genes: Soil750|Soil750.peg.781

34. MNXR95141_c
   ATP + Tetradecenoate (n-C14:1) + Acyl carrier protein -> Diphosphate + AMP + Cis-tetradec-7-enoyl-[acyl-carrier protein] (n-C14:1)  (cytosol)
   Genes: Soil750|Soil750.peg.4766 or (Soil750|Soil750.peg.3871 and Soil750|Soil750.peg.4766)

35. MNXR94960_c
   H+ + Cis-tetradec-7-enoyl-[acyl-carrier protein] (n-C14:1) + Malonyl-[acyl-carrier protein] -> CO2 + 3-oxo-cis-palm-9-eoyl-[acyl-carrier protein] + Acyl carrier protein  (cytosol)
   Genes: Soil750|Soil750.peg.3868 or Soil750|Soil750.peg.3872

36. MNXR94947_c
   H+ + NADPH + 3-oxo-cis-palm-9-eoyl-[acyl-carrier protein] -> NADP+ + (R)-3-hydroxy-cis-palm-9-eoyl-[acyl-carrier protein]  (cytosol)
   Genes: Soil750|Soil750.peg.235 or Soil750|Soil750.peg.3974 or Soil750|Soil750.peg.965

37. MNXR94882_c
   (R)-3-hydroxy-cis-palm-9-eoyl-[acyl-carrier protein] -> H2O + Trans-3-cis-9-palmitoleoyl-[acyl-carrier protein]  (cytosol)
   Genes: Soil750|Soil750.peg.5133

38. MNXR97857_c
   H+ + NADH + Trans-3-cis-9-palmitoleoyl-[acyl-carrier protein] -> NAD+ + Cis-hexadec-9-enoyl-[acyl-carrier protein] (n-C16:1)  (cytosol)
   Genes: Soil750|Soil750.peg.2692

39. MNXR94962_c
   H+ + Malonyl-[acyl-carrier protein] + Cis-hexadec-9-enoyl-[acyl-carrier protein] (n-C16:1) -> CO2 + 3-oxo-cis-vacc-11-enoyl-[acyl-carrier protein] + Acyl carrier protein  (cytosol)
   Genes: Soil750|Soil750.peg.2405 or Soil750|Soil750.peg.3868 or Soil750|Soil750.peg.3872

40. MNXR94949_c
   H+ + NADPH + 3-oxo-cis-vacc-11-enoyl-[acyl-carrier protein] -> NADP+ + (R)-3-hydroxy-cis-vacc-11-enoyl-[acyl-carrier protein]  (cytosol)
   Genes: Soil750|Soil750.peg.235 or Soil750|Soil750.peg.3974 or Soil750|Soil750.peg.965

41. MNXR94884_c
   (R)-3-hydroxy-cis-vacc-11-enoyl-[acyl-carrier protein] -> H2O + Trans-3-cis-11-vacceoyl-[acyl-carrier protein]  (cytosol)
   Genes: Soil750|Soil750.peg.5133

42. MNXR97861_c
   H+ + NADH + Trans-3-cis-11-vacceoyl-[acyl-carrier protein] -> NAD+ + Cis-octadec-11-enoyl-[acyl-carrier protein] (n-C18:1)  (cytosol)
   Genes: Soil750|Soil750.peg.2692

43. MNXR95401_c
   H+ + Cis-octadec-11-enoyl-[acyl-carrier protein] (n-C18:1) + Phosphate -> Octadecanoyl-phosphate (n-C18:1) + Acyl carrier protein  (cytosol)
   Genes: Soil750|Soil750.peg.3867 or Soil750|Soil750.peg.3871

44. MNXR95875_c
   Octadecanoyl-phosphate (n-C18:1) + Glycerol 3-phosphate -> H+ + Phosphate + 1-octadec-11-enoyl-sn-glycerol 3-phosphate  (cytosol)
   Genes: Soil750|Soil750.peg.5806 or Soil750|Soil750.peg.774

45. MNXR95567_c
   Cis-octadec-11-enoyl-[acyl-carrier protein] (n-C18:1) + 1-octadec-11-enoyl-sn-glycerol 3-phosphate -> 1,2-dioctadec-11-enoyl-sn-glycerol 3-phosphate + Acyl carrier protein  (cytosol)
   Genes: Soil750|Soil750.peg.781

46. MNXR97161_c
   H+ + CTP + 1,2-dioctadec-11-enoyl-sn-glycerol 3-phosphate -> Diphosphate + CDP-1,2-dioctadec-11-enoylglycerol  (cytosol)
   Genes: Soil750|Soil750.peg.3954

47. MNXR102596_c
   CDP-1,2-dioctadec-11-enoylglycerol + Glycerol 3-phosphate -> H+ + CMP + Phosphatidylglycerophosphate (dioctadec-11-enoyl, n-C18:1)  (cytosol)
   Genes: Soil750|Soil750.peg.3981 or Soil750|Soil750.peg.5134

48. MNXR102356_c
   H2O + 1,2-dioctadec-11-enoyl-sn-glycerol 3-phosphate -> 1,2-Diacyl-sn-glycerol (dioctadec-11-enoyl, n-C18:1) + Phosphate  (cytosol)

49. MNXR97100_c
   ATP + 1,2-Diacyl-sn-glycerol (dioctadec-11-enoyl, n-C18:1) -> H+ + ADP + 1,2-dioctadec-11-enoyl-sn-glycerol 3-phosphate  (cytosol)
   Genes: Soil750|Soil750.peg.4407 or Soil750|Soil750.peg.5623

50. MNXR95142_c
   Hexadecanoate (n-C16:0) + ATP + Acyl carrier protein -> Diphosphate + AMP + Palmitoyl-ACP (n-C16:0ACP)  (cytosol)
   Genes: Soil750|Soil750.peg.4766 or (Soil750|Soil750.peg.3871 and Soil750|Soil750.peg.4766)

51. MNXR95398_c
   H+ + Palmitoyl-ACP (n-C16:0ACP) + Phosphate -> Hexadecanoyl-phosphate (n-C16:0) + Acyl carrier protein  (cytosol)
   Genes: Soil750|Soil750.peg.3867 or Soil750|Soil750.peg.3871

52. MNXR95872_c
   Hexadecanoyl-phosphate (n-C16:0) + Glycerol 3-phosphate -> H+ + Phosphate + 1-hexadecanoyl-sn-glycerol 3-phosphate  (cytosol)
   Genes: Soil750|Soil750.peg.5806 or Soil750|Soil750.peg.774

53. MNXR95561_c
   Palmitoyl-ACP (n-C16:0ACP) + 1-hexadecanoyl-sn-glycerol 3-phosphate -> 1,2-dihexadecanoyl-sn-glycerol 3-phosphate + Acyl carrier protein  (cytosol)
   Genes: Soil750|Soil750.peg.781

54. MNXR97157_c
   H+ + 1,2-dihexadecanoyl-sn-glycerol 3-phosphate + CTP -> Diphosphate + CDP-1,2-dihexadecanoylglycerol  (cytosol)
   Genes: Soil750|Soil750.peg.3954

55. MNXR102592_c
   CDP-1,2-dihexadecanoylglycerol + Glycerol 3-phosphate -> H+ + CMP + Phosphatidylglycerophosphate (dihexadecanoyl, n-C16:0)  (cytosol)
   Genes: Soil750|Soil750.peg.3981 or Soil750|Soil750.peg.5134

56. MNXR102563_c
   H2O + Phosphatidylglycerophosphate (dihexadecanoyl, n-C16:0) -> H+ + Phosphatidylglycerol (dihexadecanoyl, n-C16:0) + Phosphate  (cytosol)
   Genes: Soil750|Soil750.peg.411

57. MNXR103269_c
   CDP-1,2-dihexadecanoylglycerol + L-Serine -> H+ + CMP + Phosphatidylserine (dihexadecanoyl, n-C16:0)  (cytosol)

58. MNXR103232_c
   H+ + Phosphatidylserine (dihexadecanoyl, n-C16:0) -> CO2 + Phosphatidylethanolamine (dihexadecanoyl, n-C16:0)  (cytosol)

59. MNXR102350_c
   1,2-dihexadecanoyl-sn-glycerol 3-phosphate + H2O -> 1,2-Diacyl-sn-glycerol (dihexadecanoyl, n-C16:0) + Phosphate  (cytosol)

60. MNXR97094_c
   ATP + 1,2-Diacyl-sn-glycerol (dihexadecanoyl, n-C16:0) -> H+ + 1,2-dihexadecanoyl-sn-glycerol 3-phosphate + ADP  (cytosol)
   Genes: Soil750|Soil750.peg.4407 or Soil750|Soil750.peg.5623

61. MNXR95143_c
   ATP + Acyl carrier protein + Hexadecenoate (n-C16:1) -> Diphosphate + AMP + Cis-hexadec-9-enoyl-[acyl-carrier protein] (n-C16:1)  (cytosol)
   Genes: Soil750|Soil750.peg.4766 or (Soil750|Soil750.peg.3871 and Soil750|Soil750.peg.4766)

62. MNXR95399_c
   H+ + Cis-hexadec-9-enoyl-[acyl-carrier protein] (n-C16:1) + Phosphate -> Hexadecanoyl-phosphate (n-C16:1) + Acyl carrier protein  (cytosol)
   Genes: Soil750|Soil750.peg.3867 or Soil750|Soil750.peg.3871

63. MNXR95873_c
   Hexadecanoyl-phosphate (n-C16:1) + Glycerol 3-phosphate -> H+ + Phosphate + 1-hexadec-9-enoyl-sn-glycerol 3-phosphate  (cytosol)
   Genes: Soil750|Soil750.peg.5806 or Soil750|Soil750.peg.774

64. MNXR95564_c
   Cis-hexadec-9-enoyl-[acyl-carrier protein] (n-C16:1) + 1-hexadec-9-enoyl-sn-glycerol 3-phosphate -> 1,2-dihexadec-9-enoyl-sn-glycerol 3-phosphate + Acyl carrier protein  (cytosol)
   Genes: Soil750|Soil750.peg.781

65. MNXR97159_c
   H+ + CTP + 1,2-dihexadec-9-enoyl-sn-glycerol 3-phosphate -> Diphosphate + CDP-1,2-dihexadec-9-enoylglycerol  (cytosol)
   Genes: Soil750|Soil750.peg.3954

66. MNXR102594_c
   CDP-1,2-dihexadec-9-enoylglycerol + Glycerol 3-phosphate -> H+ + CMP + Phosphatidylglycerophosphate (dihexadec-9-enoyl, n-C16:1)  (cytosol)
   Genes: Soil750|Soil750.peg.3981 or Soil750|Soil750.peg.5134

67. MNXR102565_c
   H2O + Phosphatidylglycerophosphate (dihexadec-9-enoyl, n-C16:1) -> H+ + Phosphatidylglycerol (dihexadec-9-enoyl, n-C16:1) + Phosphate  (cytosol)
   Genes: Soil750|Soil750.peg.411

68. MNXR102353_c
   H2O + 1,2-dihexadec-9-enoyl-sn-glycerol 3-phosphate -> 1,2-Diacyl-sn-glycerol (dihexadec-9-enoyl, n-C16:1) + Phosphate  (cytosol)

69. MNXR97097_c
   ATP + 1,2-Diacyl-sn-glycerol (dihexadec-9-enoyl, n-C16:1) -> H+ + ADP + 1,2-dihexadec-9-enoyl-sn-glycerol 3-phosphate  (cytosol)
   Genes: Soil750|Soil750.peg.4407 or Soil750|Soil750.peg.5623

70. MNXR95144_c
   ATP + Octadecenoate (n-C18:1) + Acyl carrier protein -> Diphosphate + AMP + Cis-octadec-11-enoyl-[acyl-carrier protein] (n-C18:1)  (cytosol)
   Genes: Soil750|Soil750.peg.4766 or (Soil750|Soil750.peg.3871 and Soil750|Soil750.peg.4766)

71. MNXR99862_c
   Glycerol 3-phosphate + Cis-octadec-11-enoyl-[acyl-carrier protein] (n-C18:1) -> 1-octadec-11-enoyl-sn-glycerol 3-phosphate + Acyl carrier protein  (cytosol)
   Genes: Soil750|Soil750.peg.3867 or Soil750|Soil750.peg.3871 or Soil750|Soil750.peg.774

72. MNXR135846_c
   H2O + 1-octadec-11-enoyl-sn-glycerol 3-phosphate <-> 2 H+ + octadecenoate + Glycerol 3-phosphate  (cytosol)
   Genes: Soil750|Soil750.peg.2325

73. MNXR142316_c
   H2O + L 2 Lysophosphatidylethanolamine <-> H+ + octadecenoate + Glycerophosphoethanolamine  (cytosol)
   Genes: Soil750|Soil750.peg.2325

74. MNXR142327_c
   H2O + 2-Acyl-sn-glycero-3-phosphoethanolamine (n-C16:0) <-> H+ + Hexadecanoate (n-C16:0) + Glycerophosphoethanolamine  (cytosol)
   Genes: Soil750|Soil750.peg.2325

75. MNXR94760_c
   Hexadecanoate (n-C16:0) + ATP + 2-Acyl-sn-glycero-3-phosphoethanolamine (n-C16:0) -> Diphosphate + AMP + Phosphatidylethanolamine (dihexadecanoyl, n-C16:0)  (cytosol)
   Genes: Soil750|Soil750.peg.4766

76. MNXR94774_c
   Hexadecanoate (n-C16:0) + ATP + 2-Acyl-sn-glycero-3-phosphoglycerol (n-C16:0) -> Diphosphate + AMP + Phosphatidylglycerol (dihexadecanoyl, n-C16:0)  (cytosol)
   Genes: Soil750|Soil750.peg.4766

77. MNXR99153_c
   Hexadecanoate (n-C16:0) + CoA + ATP -> Diphosphate + AMP + Palmitoyl-CoA (n-C16:0CoA)  (cytosol)
   Genes: Soil750|Soil750.peg.2338

78. MNXR95204_c
   CoA + 3-Oxooctadecanoyl-CoA <-> Acetyl-CoA + Palmitoyl-CoA (n-C16:0CoA)  (cytosol)

79. MNXR95193_c
   Acetoacetate + Acetyl-CoA -> Acetoacetyl-CoA + Acetate  (cytosol)
   Genes: Soil750|Soil750.peg.2656

80. MNXR95194_c
   2 Acetyl-CoA <-> CoA + Acetoacetyl-CoA  (cytosol)
   Genes: Soil750|Soil750.peg.4042

81. MNXR100565_c
   H+ + Acetoacetyl-CoA + NADPH -> (S)-3-Hydroxybutanoyl-CoA + NADP+  (cytosol)
   Genes: Soil750|Soil750.peg.706

82. MNXR97883_c
   (S)-3-Hydroxybutanoyl-CoA <-> H2O + Crotonoyl-CoA  (cytosol)

83. MNXR95305_c
   H+ + NADH + Crotonoyl-CoA -> Butanoyl-CoA + NAD+  (cytosol)
   Genes: Soil750|Soil750.peg.2337 or Soil750|Soil750.peg.4037 or Soil750|Soil750.peg.5681

84. MNXR95302_c
   Butanoyl-CoA + FAD <-> Crotonoyl-CoA + FADH2  (cytosol)

85. MNXR115742_c
   H+ + Butanoyl-CoA + ETF-Oxidized <-> Crotonoyl-CoA + ETF-Reduced  (cytosol)
   Genes: Soil750|Soil750.peg.4037 or Soil750|Soil750.peg.4041

86. MNXR118568_c
   H+ + Octanoyl-CoA (n-C8:0CoA) + ETF-Oxidized <-> 2E Octenoyl CoA + ETF-Reduced  (cytosol)
   Genes: Soil750|Soil750.peg.4037 or Soil750|Soil750.peg.4041 or Soil750|Soil750.peg.2337

87. MNXR118590_c
   H+ + Lauroyl CoA + ETF-Oxidized <-> Trans Dodec 2 enoyl CoA + ETF-Reduced  (cytosol)
   Genes: Soil750|Soil750.peg.4037 or Soil750|Soil750.peg.4041 or Soil750|Soil750.peg.2337

88. MNXR118595_c
   H+ + Hexanoyl CoA + ETF-Oxidized <-> Trans-Hex-2-enoyl-CoA + ETF-Reduced  (cytosol)
   Genes: Soil750|Soil750.peg.4037 or Soil750|Soil750.peg.4041 or Soil750|Soil750.peg.2337

89. MNXR116210_c
   H+ + cyclohexane-1-carbonyl-CoA + ETF-Oxidized <-> cyclohex-1-ene-1-carbonyl-CoA + ETF-Reduced  (cytosol)
   Genes: Soil750|Soil750.peg.4037 or Soil750|Soil750.peg.4041

90. MNXR113928_c
   cyclohexane-1-carbonyl-CoA + Electron-transferring flavoprotein <-> cyclohex-1-ene-1-carbonyl-CoA + Reduced electron-transferring flavoprotein  (cytosol)
   Genes: Soil750|Soil750.peg.4037 or Soil750|Soil750.peg.4041

91. MNXR139277_c
   Propanoyl-CoA + Electron-transferring flavoprotein <-> acryloyl-CoA + Reduced electron-transferring flavoprotein  (cytosol)
   Genes: Soil750|Soil750.peg.4037 or Soil750|Soil750.peg.4041 or Soil750|Soil750.peg.2337

92. MNXR139384_c
   (R)-benzylsuccinyl-CoA + 2 Electron-transferring flavoprotein <-> E-Phenylitaconyl-CoA + 2 Reduced electron-transferring flavoprotein  (cytosol)
   Genes: Soil750|Soil750.peg.4041

93. MNXR113456_c
   Glutaryl-CoA + Electron-transferring flavoprotein <-> (E)-glutaconyl-CoA + Reduced electron-transferring flavoprotein  (cytosol)
   Genes: Soil750|Soil750.peg.4037 or Soil750|Soil750.peg.4041 or Soil750|Soil750.peg.2337

94. MNXR109695_c
   Glutaryl-CoA + 2 an oxidized unknown electron carrier <-> Reduced acceptor + (E)-glutaconyl-CoA  (cytosol)
   Genes: Soil750|Soil750.peg.4037 or Soil750|Soil750.peg.4041 or Soil750|Soil750.peg.2337

95. MNXR106495_c
   Glycine + 4 an oxidized unknown electron carrier <-> H+ + CO2 + 2 Reduced acceptor + cyanide  (cytosol)
   Genes: Soil750|Soil750.peg.21

96. MNXR106691_c
   Nitrite + H2O + 2 an oxidized unknown electron carrier <-> Nitrate + Reduced acceptor  (cytosol)
   Genes: Soil750|Soil750.peg.4618 or Soil750|Soil750.peg.2582 or Soil750|Soil750.peg.6196 or Soil750|Soil750.peg.2578 or Soil750|Soil750.peg.2581 or Soil750|Soil750.peg.4616

97. MNXR102061_c
   Nitrate + Reduced thioredoxin -> Nitrite + Oxidized thioredoxin + H2O  (cytosol)
   Genes: Soil750|Soil750.peg.434

98. MNXR102062_c
   5 H+ + 3 NADH + Nitrite -> Ammonium + 2 H2O + 3 NAD+  (cytosol)
   Genes: Soil750|Soil750.peg.2578 and Soil750|Soil750.peg.2579

99. MNXR102063_c
   5 H+ + Nitrite + 3 NADPH -> Ammonium + 2 H2O + 3 NADP+  (cytosol)
   Genes: Soil750|Soil750.peg.2578 or Soil750|Soil750.peg.4616 or Soil750|Soil750.peg.2581 or Soil750|Soil750.peg.2579 or Soil750|Soil750.peg.4617

100. MNXR139024_c
   Nitrite + H2O + 2 Ferricytochrome c <-> 2 H+ + Nitrate + 4 Ferrocytochrome C  (cytosol)
   Genes: Soil750|Soil750.peg.4618 or Soil750|Soil750.peg.2582 or Soil750|Soil750.peg.6196

101. MNXR134590_c
   NADH + 2 NO + 2 O2 <-> H+ + 2 Nitrate + NAD+  (cytosol)
   Genes: Soil750|Soil750.peg.2867 or Soil750|Soil750.peg.4886

102. MNXR134591_c
   2 NO + 2 O2 + NADPH <-> H+ + 2 Nitrate + NADP+  (cytosol)
   Genes: Soil750|Soil750.peg.2867 or Soil750|Soil750.peg.4886

103. MNXR101913_c
   2 H+ + Nitrate + 4 Reduced ferredoxin -> Nitrite + H2O + 4 Oxidized ferredoxin  (cytosol)
   Genes: Soil750|Soil750.peg.4618 or Soil750|Soil750.peg.2582 or Soil750|Soil750.peg.6196

104. MNXR99609_c
   H+ + NADP+ + 2 Reduced ferredoxin <-> NADPH + 2 Oxidized ferredoxin  (cytosol)
   Genes: Soil750|Soil750.peg.97

105. MNXR99642_c
   NADP+ + Reduced ferredoxin <-> H+ + NADPH + Oxidized ferredoxin  (cytosol)

106. MNXR102196_c
   H+ + CoA + 2-Oxoglutarate + Oxidized ferredoxin -> CO2 + Succinyl-CoA + Reduced ferredoxin  (cytosol)
   Genes: Soil750|Soil750.peg.3371 or (Soil750|Soil750.peg.3989 and Soil750|Soil750.peg.3990)

107. MNXR104653_c
   8 H+ + Sulfite + 6 Reduced ferredoxin -> 3 H2O + Hydrogen sulfide + 6 Oxidized ferredoxin  (cytosol)

108. MNXR135089_c
   H+ + CO2 + Acetyl-CoA + Reduced ferredoxin <-> CoA + Pyruvate + Oxidized ferredoxin  (cytosol)
   Genes: Soil750|Soil750.peg.3999 or Soil750|Soil750.peg.4000 or Soil750|Soil750.peg.4000 or Soil750|Soil750.peg.3999

109. MNXR106859_c
   CoA + 2-Oxoglutarate + 4 Oxidized ferredoxin <-> H+ + CO2 + Succinyl-CoA + 4 Reduced ferredoxin  (cytosol)
   Genes: Soil750|Soil750.peg.3989 or Soil750|Soil750.peg.3990

110. MNXR109914_c
   2 H+ + 1-hydroxy-2-methyl-2-(E)-butenyl 4-diphosphate + 4 Reduced ferredoxin -> H2O + Isopentenyl diphosphate + 4 Oxidized ferredoxin  (cytosol)
   Genes: Soil750|Soil750.peg.642

111. MNXR103066_c
   CoA + Pyruvate + 4 Oxidized ferredoxin <-> H+ + CO2 + Acetyl-CoA + 4 Reduced ferredoxin  (cytosol)
   Genes: Soil750|Soil750.peg.4000

112. MNXR111778_c
   2 H+ + 1-hydroxy-2-methyl-2-(E)-butenyl 4-diphosphate + 4 Reduced ferredoxin -> Dimethylallyl diphosphate + H2O + 4 Oxidized ferredoxin  (cytosol)
   Genes: Soil750|Soil750.peg.642

113. MNXR97512_c
   Dimethylallyl diphosphate + Isopentenyl diphosphate -> Geranyl diphosphate + Diphosphate  (cytosol)
   Genes: Soil750|Soil750.peg.863

114. MNXR99634_c
   Geranyl diphosphate + Isopentenyl diphosphate -> Diphosphate + Farnesyl diphosphate  (cytosol)
   Genes: Soil750|Soil750.peg.863

115. MNXR102153_c
   Farnesyl diphosphate + 5 Isopentenyl diphosphate -> 5 Diphosphate + All-trans-Octaprenyl diphosphate  (cytosol)

116. MNXR97408_c
   H+ + 1,4-Dihydroxy-2-naphthoate + All-trans-Octaprenyl diphosphate -> Diphosphate + CO2 + 2-Demethylmenaquinol 8  (cytosol)
   Genes: Soil750|Soil750.peg.4487 or (Soil750|Soil750.peg.757 and Soil750|Soil750.peg.758)

117. MNXR95819_c
   S-Adenosyl-L-methionine + 2-Demethylmenaquinol 8 -> H+ + S-Adenosyl-L-homocysteine + Menaquinol 8  (cytosol)
   Genes: Soil750|Soil750.peg.6831

118. MNXR95625_c
   S-Adenosyl-L-homocysteine + H2O -> Adenine + S-Ribosyl-L-homocysteine  (cytosol)
   Genes: Soil750|Soil750.peg.5436

119. MNXR95443_c
   H+ + Adenine + H2O -> Ammonium + Hypoxanthine  (cytosol)
   Genes: Soil750|Soil750.peg.1721 or Soil750|Soil750.peg.277 or Soil750|Soil750.peg.6875

120. MNXR100747_c
   H2O + Hypoxanthine + NAD+ -> H+ + NADH + Xanthine  (cytosol)
   Genes: Soil750|Soil750.peg.5565 or Soil750|Soil750.peg.5566 or Soil750|Soil750.peg.5567 or Soil750|Soil750.peg.5568 or Soil750|Soil750.peg.5569 or (Soil750|Soil750.peg.4209 and Soil750|Soil750.peg.4211)

121. MNXR105225_c
   Xanthine + H2O + NAD+ -> H+ + NADH + Urate  (cytosol)
   Genes: Soil750|Soil750.peg.5565 or Soil750|Soil750.peg.5566 or Soil750|Soil750.peg.5567 or Soil750|Soil750.peg.5568 or Soil750|Soil750.peg.5569 or (Soil750|Soil750.peg.4209 and Soil750|Soil750.peg.4211)

122. MNXR105159_c
   2 H2O + O2 + Urate -> CO2 + Hydrogen peroxide + Allantoin  (cytosol)
   Genes: Soil750|Soil750.peg.4521 or Soil750|Soil750.peg.5559 or Soil750|Soil750.peg.5560

123. MNXR95769_c
   H2O + Allantoin -> H+ + Allantoate  (cytosol)
   Genes: Soil750|Soil750.peg.5561

124. MNXR95767_c
   H2O + Allantoate <-> Urea + (-)-Ureidoglycolate  (cytosol)
   Genes: Soil750|Soil750.peg.5562

125. MNXR105153_c
   2 H+ + Urea + H2O -> CO2 + 2 Ammonium  (cytosol)
   Genes: Soil750|Soil750.peg.5948 or (Soil750|Soil750.peg.5948 and Soil750|Soil750.peg.5950) or (Soil750|Soil750.peg.5949 and Soil750|Soil750.peg.5950) or (Soil750|Soil750.peg.5948 and Soil750|Soil750.peg.5949 and Soil750|Soil750.peg.5950) or (Soil750|Soil750.peg.5948 and Soil750|Soil750.peg.5949 and Soil750|Soil750.peg.5950 and Soil750|Soil750.peg.5952) or (Soil750|Soil750.peg.5948 and Soil750|Soil750.peg.5949 and Soil750|Soil750.peg.5951 and Soil750|Soil750.peg.5952 and Soil750|Soil750.peg.5953) or (Soil750|Soil750.peg.5949 and Soil750|Soil750.peg.5950 and Soil750|Soil750.peg.5951 and Soil750|Soil750.peg.5952 and Soil750|Soil750.peg.5953)

126. MNXR124092_c
   Urea + CO2 + H2O + ATP -> 2 H+ + Allophanate + ADP + Phosphate  (cytosol)
   Genes: Soil750|Soil750.peg.6755

127. MNXR95786_c
   3 H+ + Allophanate + H2O -> 2 CO2 + 2 Ammonium  (cytosol)
   Genes: Soil750|Soil750.peg.6756 or (Soil750|Soil750.peg.554 and Soil750|Soil750.peg.555)

128. MNXR105091_c
   2 H+ + H2O + (-)-Ureidoglycolate -> CO2 + 2 Ammonium + Glyoxylate  (cytosol)
   Genes: Soil750|Soil750.peg.5563

129. MNXR100303_c
   H+ + 2 Glyoxylate -> CO2 + 2-Hydroxy-3-oxopropanoate  (cytosol)
   Genes: Soil750|Soil750.peg.420

130. MNXR100682_c
   (R)-Glycerate + NAD+ <-> H+ + NADH + 2-Hydroxy-3-oxopropanoate  (cytosol)
   Genes: Soil750|Soil750.peg.982

131. MNXR100692_c
   Hydroxypyruvate <-> 2-Hydroxy-3-oxopropanoate  (cytosol)
   Genes: Soil750|Soil750.peg.6086

132. MNXR141901_c
   NAD+ + Glycerate <-> H+ + NADH + 2-Hydroxy-3-oxopropanoate  (cytosol)
   Genes: Soil750|Soil750.peg.982

133. MNXR141902_c
   NADP+ + Glycerate <-> H+ + 2-Hydroxy-3-oxopropanoate + NADPH  (cytosol)
   Genes: Soil750|Soil750.peg.982

134. MNXR124078_c
   H+ + 2-Hydroxy-3-oxopropanoate + NAD(P)H -> (R)-Glycerate + NAD(P)+  (cytosol)
   Genes: Soil750|Soil750.peg.982 or Soil750|Soil750.peg.369

135. MNXR115974_c
   (R)-Glycerate + NAD(P)+ <-> H+ + Hydroxypyruvate + NAD(P)H  (cytosol)
   Genes: Soil750|Soil750.peg.1417

136. MNXR115935_c
   H+ + Dihydroxyacetone phosphate + NAD(P)H -> Glycerol 3-phosphate + NAD(P)+  (cytosol)
   Genes: Soil750|Soil750.peg.773

137. MNXR108728_c
   H2O + tetrahydrodipicolinate + NAD(P)+ <-> H+ + (2S,4S)-4-hydroxy-2,3,4,5-tetrahydrodipicolinate + NAD(P)H  (cytosol)
   Genes: Soil750|Soil750.peg.724

138. MNXR140138_c
   2 H+ + NAD(P)H + (S)-1-pyrroline-5-carboxylate -> L-Proline + NAD(P)+  (cytosol)
   Genes: Soil750|Soil750.peg.699

139. MNXR103187_c
   L-Proline + FAD <-> 1-Pyrroline-5-carboxylate + FADH2  (cytosol)
   Genes: Soil750|Soil750.peg.4570

140. MNXR102301_c
   1-Pyrroline-5-carboxylate + 2 H2O + NAD+ -> H+ + NADH + L-Glutamate  (cytosol)
   Genes: Soil750|Soil750.peg.4569

141. MNXR95259_c
   Acetyl-CoA + L-Glutamate -> H+ + CoA + N-Acetyl-L-glutamate  (cytosol)
   Genes: Soil750|Soil750.peg.4448 or Soil750|Soil750.peg.5092

142. MNXR95256_c
   ATP + N-Acetyl-L-glutamate -> N-Acetyl-L-glutamyl 5-phosphate + ADP  (cytosol)
   Genes: Soil750|Soil750.peg.5091

143. MNXR95530_c
   H+ + N-Acetyl-L-glutamyl 5-phosphate + NADPH -> N-Acetyl-L-glutamate 5-semialdehyde + NADP+ + Phosphate  (cytosol)
   Genes: Soil750|Soil750.peg.5093

144. MNXR95388_c
   2-Oxoglutarate + N2-Acetyl-L-ornithine <-> N-Acetyl-L-glutamate 5-semialdehyde + L-Glutamate  (cytosol)
   Genes: Soil750|Soil750.peg.1916 or Soil750|Soil750.peg.5090

145. MNXR95698_c
   2-Oxoglutarate + L-Alanine <-> Pyruvate + L-Glutamate  (cytosol)
   Genes: Soil750|Soil750.peg.585

146. MNXR95260_c
   H+ + 2-Oxobutanoate + Pyruvate -> (S)-2-Aceto-2-hydroxybutanoate + CO2  (cytosol)
   Genes: Soil750|Soil750.peg.171 or Soil750|Soil750.peg.419 or Soil750|Soil750.peg.420 or (Soil750|Soil750.peg.171 and Soil750|Soil750.peg.420) or (Soil750|Soil750.peg.419 and Soil750|Soil750.peg.420)

147. MNXR100902_c
   H+ + (S)-2-Aceto-2-hydroxybutanoate + NADPH -> (R)-2,3-Dihydroxy-3-methylpentanoate + NADP+  (cytosol)
   Genes: Soil750|Soil750.peg.421

148. MNXR97359_c
   (R)-2,3-Dihydroxy-3-methylpentanoate -> H2O + (S)-3-Methyl-2-oxopentanoate  (cytosol)
   Genes: Soil750|Soil750.peg.532 or Soil750|Soil750.peg.5934

149. MNXR96228_c
   2-Oxoglutarate + L-Isoleucine <-> (S)-3-Methyl-2-oxopentanoate + L-Glutamate  (cytosol)
   Genes: Soil750|Soil750.peg.4863

150. MNXR102174_c
   CoA + (S)-3-Methyl-2-oxopentanoate + NAD+ -> NADH + CO2 + 2-Methylbutanoyl-CoA  (cytosol)
   Genes: Soil750|Soil750.peg.842 and Soil750|Soil750.peg.843 and Soil750|Soil750.peg.844 and Soil750|Soil750.peg.845

151. MNXR95309_c
   O2 + 2 2-Methylbutanoyl-CoA -> 2 H2O + 2 Trans-2-Methylbut-2-enoyl-CoA  (cytosol)
   Genes: Soil750|Soil750.peg.2337 or Soil750|Soil750.peg.5681

152. MNXR97894_c
   H2O + Trans-2-Methylbut-2-enoyl-CoA <-> (S)-3-Hydroxy-2-methylbutyryl-CoA  (cytosol)

153. MNXR100550_c
   (S)-3-Hydroxy-2-methylbutyryl-CoA + NAD+ <-> H+ + NADH + 2-Methyl-3-acetoacetyl-CoA  (cytosol)
   Genes: Soil750|Soil750.peg.2335

154. MNXR95195_c
   CoA + 2-Methyl-3-acetoacetyl-CoA -> Acetyl-CoA + Propanoyl-CoA  (cytosol)
   Genes: Soil750|Soil750.peg.2336

155. MNXR95197_c
   Hexanoyl-CoA (n-C6:0CoA) + Acetyl-CoA <-> CoA + 3-Oxooctanoyl-CoA  (cytosol)
   Genes: Soil750|Soil750.peg.2336

156. MNXR109092_c
   CoA + 3-Oxooctanoyl-CoA -> Acetyl-CoA + Hexanoyl CoA  (cytosol)
   Genes: Soil750|Soil750.peg.2336 or Soil750|Soil750.peg.4042

157. MNXR95199_c
   Decanoyl-CoA (n-C10:0CoA) + Acetyl-CoA <-> CoA + 3-Oxododecanoyl-CoA  (cytosol)

158. MNXR95200_c
   CoA + 3-Oxododecanoyl-CoA -> Acetyl-CoA + Decanoyl CoA  (cytosol)
   Genes: Soil750|Soil750.peg.2336 or Soil750|Soil750.peg.4042

159. MNXR95202_c
   Dodecanoyl CoA n C120CoA + Acetyl-CoA <-> CoA + 3-Oxotetradecanoyl-CoA  (cytosol)
   Genes: Soil750|Soil750.peg.2336

160. MNXR95201_c
   CoA + 3-Oxotetradecanoyl-CoA -> Acetyl-CoA + Lauroyl CoA  (cytosol)
   Genes: Soil750|Soil750.peg.2336 or Soil750|Soil750.peg.4042

161. MNXR95210_c
   CoA + Acetaldehyde + NAD+ <-> H+ + NADH + Acetyl-CoA  (cytosol)
   Genes: Soil750|Soil750.peg.1191 or Soil750|Soil750.peg.6186

162. MNXR95219_c
   Acetyl-CoA + ATP + Bicarbonate -> H+ + Malonyl-CoA + ADP + Phosphate  (cytosol)
   Genes: Soil750|Soil750.peg.871 or (Soil750|Soil750.peg.3620 and Soil750|Soil750.peg.3621 and Soil750|Soil750.peg.719 and Soil750|Soil750.peg.871 and Soil750|Soil750.peg.872)

163. MNXR100911_c
   23 H+ + Acetyl-CoA + 8 Malonyl-CoA + 16 NADPH -> 9 CoA + 8 CO2 + 7 H2O + Octadecanoate (n-C18:0) + 16 NADP+  (cytosol)
   Genes: (Soil750|Soil750.peg.3868 and Soil750|Soil750.peg.3872) or (Soil750|Soil750.peg.3868 and Soil750|Soil750.peg.3869 and Soil750|Soil750.peg.3870 and Soil750|Soil750.peg.3872 and Soil750|Soil750.peg.6358) or (Soil750|Soil750.peg.3869 and Soil750|Soil750.peg.3870 and Soil750|Soil750.peg.3872 and Soil750|Soil750.peg.4609 and Soil750|Soil750.peg.5133)

164. MNXR94762_c
   Octadecanoate (n-C18:0) + ATP + 2-Acyl-sn-glycero-3-phosphoethanolamine (n-C18:0) -> Diphosphate + AMP + Phosphatidylethanolamine (dioctadecanoyl, n-C18:0)  (cytosol)
   Genes: Soil750|Soil750.peg.4766

165. MNXR94776_c
   2-Acyl-sn-glycero-3-phosphoglycerol (n-C18:0) + Octadecanoate (n-C18:0) + ATP -> Diphosphate + AMP + Phosphatidylglycerol (dioctadecanoyl, n-C18:0)  (cytosol)
   Genes: Soil750|Soil750.peg.4766

166. MNXR95145_c
   Octadecanoate (n-C18:0) + ATP + Acyl carrier protein -> Diphosphate + AMP + Octadecanoyl-ACP (n-C18:0ACP)  (cytosol)
   Genes: Soil750|Soil750.peg.4766 or (Soil750|Soil750.peg.3871 and Soil750|Soil750.peg.4766)

167. MNXR99860_c
   Octadecanoyl-ACP (n-C18:0ACP) + Glycerol 3-phosphate -> 1-octadecanoyl-sn-glycerol 3-phosphate + Acyl carrier protein  (cytosol)
   Genes: Soil750|Soil750.peg.3867 or Soil750|Soil750.peg.3871 or Soil750|Soil750.peg.774

168. MNXR136209_c
   H+ + strcoa + 1-octadecanoyl-sn-glycerol 3-phosphate -> CoA + 1,2-dioctadecanoyl-sn-glycerol 3-phosphate  (cytosol)
   Genes: Soil750|Soil750.peg.781

169. MNXR101146_c
   H2O + 1-octadecanoyl-sn-glycerol 3-phosphate <-> H+ + Octadecanoate (n-C18:0) + Glycerol 3-phosphate  (cytosol)
   Genes: Soil750|Soil750.peg.2325

170. MNXR99259_c
   9 CoA + 8 H2O + Octadecanoate (n-C18:0) + ATP + 8 FAD + 8 NAD+ -> 8 H+ + 8 NADH + Diphosphate + AMP + 9 Acetyl-CoA + 8 FADH2  (cytosol)

171. MNXR95376_c
   Acetyl-CoA + Acyl carrier protein <-> CoA + Acetyl-ACP  (cytosol)
   Genes: Soil750|Soil750.peg.3868 or Soil750|Soil750.peg.3871 or Soil750|Soil750.peg.3872

172. MNXR100912_c
   H+ + Acetyl-ACP + Malonyl-[acyl-carrier protein] -> Acetoacetyl-ACP + CO2 + Acyl carrier protein  (cytosol)
   Genes: Soil750|Soil750.peg.2405 or Soil750|Soil750.peg.3868 or Soil750|Soil750.peg.3872 or (Soil750|Soil750.peg.3868 and Soil750|Soil750.peg.3872)

173. MNXR94950_c
   H+ + Acetoacetyl-ACP + NADPH <-> NADP+ + (3R)-3-Hydroxyacyl-[acyl-carrier protein]  (cytosol)
   Genes: Soil750|Soil750.peg.235 or Soil750|Soil750.peg.3974 or Soil750|Soil750.peg.965

174. MNXR94885_c
   (3R)-3-Hydroxyacyl-[acyl-carrier protein] -> H2O + But-2-enoyl-[acyl-carrier protein]  (cytosol)
   Genes: Soil750|Soil750.peg.5133

175. MNXR97863_c
   H+ + NADH + But-2-enoyl-[acyl-carrier protein] -> NAD+ + Butyryl-ACP (n-C4:0ACP)  (cytosol)
   Genes: Soil750|Soil750.peg.2692

176. MNXR94963_c
   H+ + Malonyl-[acyl-carrier protein] + Butyryl-ACP (n-C4:0ACP) -> CO2 + 3-Oxohexanoyl-[acyl-carrier protein] + Acyl carrier protein  (cytosol)
   Genes: Soil750|Soil750.peg.2405 or Soil750|Soil750.peg.3868 or Soil750|Soil750.peg.3872

177. MNXR94952_c
   H+ + 3-Oxohexanoyl-[acyl-carrier protein] + NADPH <-> (R)-3-Hydroxyhexanoyl-[acyl-carrier protein] + NADP+  (cytosol)
   Genes: Soil750|Soil750.peg.235 or Soil750|Soil750.peg.3974 or Soil750|Soil750.peg.965

178. MNXR94887_c
   (R)-3-Hydroxyhexanoyl-[acyl-carrier protein] -> H2O + Trans-Hex-2-enoyl-[acyl-carrier protein]  (cytosol)
   Genes: Soil750|Soil750.peg.5133

179. MNXR97865_c
   H+ + NADH + Trans-Hex-2-enoyl-[acyl-carrier protein] -> NAD+ + Hexanoyl-ACP (n-C6:0ACP)  (cytosol)
   Genes: Soil750|Soil750.peg.2692

180. MNXR94964_c
   H+ + Malonyl-[acyl-carrier protein] + Hexanoyl-ACP (n-C6:0ACP) -> CO2 + 3-Oxooctanoyl-[acyl-carrier protein] + Acyl carrier protein  (cytosol)
   Genes: Soil750|Soil750.peg.2405 or Soil750|Soil750.peg.3868 or Soil750|Soil750.peg.3872

181. MNXR94953_c
   H+ + 3-Oxooctanoyl-[acyl-carrier protein] + NADPH -> (R)-3-Hydroxyoctanoyl-[acyl-carrier protein] + NADP+  (cytosol)
   Genes: Soil750|Soil750.peg.1150

182. MNXR94888_c
   (R)-3-Hydroxyoctanoyl-[acyl-carrier protein] -> H2O + Trans-Oct-2-enoyl-[acyl-carrier protein]  (cytosol)
   Genes: Soil750|Soil750.peg.5133

183. MNXR97867_c
   H+ + NADH + Trans-Oct-2-enoyl-[acyl-carrier protein] -> NAD+ + Octanoyl-ACP (n-C8:0ACP)  (cytosol)
   Genes: Soil750|Soil750.peg.2692

184. MNXR94954_c
   H+ + Malonyl-[acyl-carrier protein] + Octanoyl-ACP (n-C8:0ACP) -> CO2 + 3-Oxodecanoyl-[acyl-carrier protein] + Acyl carrier protein  (cytosol)
   Genes: Soil750|Soil750.peg.2405 or Soil750|Soil750.peg.3868 or Soil750|Soil750.peg.3872